One subsystem of Path2Models BMID000000140593, a genome-scale metabolic model of Pusillimonas sp. (strain T7-7): 6 reactions and 3 genes.
The model assigns no subsystems; reactions are grouped by the KEGG pathway of their KEGG reaction, so a group may be only a fragment of its pathway. Arrows are two-way because the pipeline did not curate directions.

1. acetaldehyde:NAD+ oxidoreductase (CoA-acetylating), EC 1.2.1.10
   H(+) + NADH(2-) + acetyl-CoA(4-) ⇌ CoA + acetaldehyde + NAD(+)  (intracellular)
   Genes: PT7_2461
   KEGG R00228

2. 4-hydroxy-2-oxopentanoate pyruvate-lyase (acetaldehyde-forming), EC 4.1.3.39
   pyruvate + acetaldehyde ⇌ 4-hydroxy-2-oxopentanoate  (intracellular)
   Genes: PT7_2460
   KEGG R00750

3. biphenyl,NADH2:oxygen oxidoreductase (2,3-hydroxylating), EC 1.14.12.18
   H(+) + NADH(2-) + biphenyl + dioxygen ⇌ (1S,2R)-3-phenylcyclohexa-3,5-diene-1,2-diol + NAD(+)  (intracellular)
   Genes: PT7_2669
   KEGG R05263

4. biphenyl,NADH:oxygen oxidoreductase (2,3-hydroxylating), EC 1.14.12.18
   H(+) + biphenyl + dioxygen + NADPH ⇌ (1S,2R)-3-phenylcyclohexa-3,5-diene-1,2-diol + NADP(+)  (intracellular)
   Genes: PT7_2669
   KEGG R05264

5. R05262, EC 1.14.12.18
   H(+) + dioxygen + NADPH + 4-chlorobiphenyl ⇌ NADP(+) + (1S,2R)-3-(4-chlorophenyl)cyclohexa-3,5-diene-1,2-diol  (intracellular)
   Genes: PT7_2669
   KEGG R05262

6. biphenyl,NADH:oxygen oxidoreductase (2,3-hydroxylating), EC 1.14.12.18
   H(+) + NADH(2-) + dioxygen + 4-chlorobiphenyl ⇌ (1S,2R)-3-(4-chlorophenyl)cyclohexa-3,5-diene-1,2-diol + NAD(+)  (intracellular)
   Genes: PT7_2669
   KEGG R05261

Genes: PT7_2460, PT7_2461, PT7_2669

Subsystem: Dioxin degradation